Bacteroides fragilis 638R (cgj-tang/MAMBO_MCMC_run): Pentose phosphate pathway
Organism: Bacteroides fragilis 638R
14 reactions and 15 genes.
The model file names no subsystems; reactions are grouped by the subsystem or pathway that their identifiers have in BiGG, VMH, KEGG or MetaCyc, so a group may be only a fragment of its pathway.

reaction | equation | compartment | EC | gene rule | PMID
DRPAr: 2-Deoxy-D-ribose-5-phosphate acetaldehyde-lyase | 2-deoxy-D-ribose 5-phosphate(2-) ⇌ acetaldehyde + Glyceraldehyde 3-phosphate | cytosol | 4.1.2.4 | 862962.26.peg.94 | -
EDA_R: 2-dehydro-3-deoxy-D-gluconate-6-phosphate | 2-Dehydro-3-deoxy-D-gluconate 6-phosphate ⇌ Glyceraldehyde 3-phosphate + pyruvate | cytosol | 4.1.2.14 | 862962.26.peg.2806 | -
TALA: transaldolase | Glyceraldehyde 3-phosphate + Sedoheptulose 7-phosphate ⇌ D-Erythrose 4-phosphate + D-Fructose 6-phosphate | cytosol | 2.2.1.2 | 862962.26.peg.3207 | -
FBA3: Sedoheptulose 1,7-bisphosphate D-glyceraldehyde-3-phosphate-lyase | Sedoheptulose 1,7-bisphosphate ⇌ Dihydroxyacetone phosphate + D-Erythrose 4-phosphate | cytosol | 4.1.2.13 | 862962.26.peg.3267 or 862962.26.peg.3215 | -
TKT2: transketolase | D-Erythrose 4-phosphate + D-xylulose 5-phosphate(2-) ⇌ D-Fructose 6-phosphate + Glyceraldehyde 3-phosphate | cytosol | 2.2.1.1 | 862962.26.peg.1670 | -
TKT1: transketolase | alpha-D-Ribose 5-phosphate + D-xylulose 5-phosphate(2-) ⇌ Glyceraldehyde 3-phosphate + Sedoheptulose 7-phosphate | cytosol | 2.2.1.1 | 862962.26.peg.1670 | -
PFK_3: ATPSedoheptulose 7-phosphate 1-phosphotransferase | ATP + Sedoheptulose 7-phosphate → ADP + H+ + Sedoheptulose 1,7-bisphosphate | cytosol | 2.7.1.11 | 862962.26.peg.166 or 862962.26.peg.3706 | -
G6PDH2r: glucose 6-phosphate dehydrogenase | D-Glucose 6-phosphate + NADP+ ⇌ 6-phospho-D-glucono-1,5-lactone + H+ + NADPH | cytosol | 1.1.1.49 | 862962.26.peg.1910 | -
G6PBDH: beta-D-Glucose-6-phosphateNADP+ 1-oxoreductase | beta-D-glucose 6-phosphate + NADP+ ⇌ 6-phospho-D-glucono-1,5-lactone + H+ + NADPH | cytosol | 1.1.1.49 | 862962.26.peg.1910 | -
PGL: 6-phosphogluconolactonase | 6-phospho-D-glucono-1,5-lactone + H2O → 6-Phospho-D-gluconate + H+ | cytosol | 3.1.1.31 | 862962.26.peg.1911 | -
GND: phosphogluconate dehydrogenase | 6-Phospho-D-gluconate + NADP+ → CO2 + NADPH + D-ribulose 5-phosphate(2-) | cytosol | 1.1.1.44 | 862962.26.peg.1909 | -
RPE: ribulose 5-phosphate 3-epimerase | D-ribulose 5-phosphate(2-) ⇌ D-xylulose 5-phosphate(2-) | cytosol | 5.1.3.1 | 862962.26.peg.3896 | -
RPI: ribose-5-phosphate isomerase | alpha-D-Ribose 5-phosphate ⇌ D-ribulose 5-phosphate(2-) | cytosol | 5.3.1.6 | 862962.26.peg.1669 or 862962.26.peg.3638 | -
G6PI: alpha-D-Glucose 6-phosphate ketol-isomerase | D-Glucose 6-phosphate ⇌ beta-D-glucose 6-phosphate | cytosol | 5.3.1.9 | 862962.26.peg.3773 | -